AGORA2 Staphylococcus aureus M1510: Glycerophospholipid metabolism (part 1 of 2)
Organism: Staphylococcus aureus M1510
160 reactions and 22 genes.

1. 14-methyl-hexa-decanoyl-ACP[acyl-carrier-protein] transferase (AIHPDCOATA), EC 2.3.1.180
   14-methyl-hexa-decanoyl-ACP + CoA <=> acyl carrier protein + fa12coa,Anteiso-C17:0 CoA Anteisoheptadecanoyl-CoA  (cytosol)
   Genes: WWS_RS09940

2. 2-methylbutanoyl-CoA[acyl-carrier-protein] transferase (2MBCOATA), EC 2.3.1.180
   2-methylbutanoyl-CoA(4-) + acyl carrier protein <=> 2-methylbutanoyl-ACP,2-methylbutyryl-ACP + CoA  (cytosol)
   Genes: WWS_RS09940

3. 12-methyl-tetra-decanoyl-ACP[acyl-carrier-protein] transferase (AIPDCOATA), EC 2.3.1.180
   12-methyl-tetra-decanoyl-ACP + CoA <=> acyl carrier protein + fa4coa,Anteiso-C15:0 CoA Anteisopentadecanoyl-CoA  (cytosol)
   Genes: WWS_RS09940

4. 2-methylpropionyl-CoA[acyl-carrier-protein] transferase (IBCOATA), EC 2.3.1.180
   acyl carrier protein + isobutyryl-CoA(4-) <=> 2-methylpropionyl-ACP,isobutyryl-ACP + CoA  (cytosol)
   Genes: WWS_RS09940

5. 14-methyl-pentadecanoyl-ACP[acyl-carrier-protein] transferase (IHDCOATA), EC 2.3.1.180
   14-methyl-pentadecanoyl-ACP + CoA <=> acyl carrier protein + fa6coa,Iso-C16:0 CoA Isohexadecanoyl-CoA  (cytosol)
   Genes: WWS_RS09940

6. 15-methyl-hexa-decanoyl-ACP[acyl-carrier-protein] transferase (IHPDCOATA), EC 2.3.1.180
   15-methyl-hexa-decanoyl-ACP + CoA <=> acyl carrier protein + fa11coa, Iso-C17:0 CoA Isoheptadecanoyl-CoA  (cytosol)
   Genes: WWS_RS09940

7. 13-methyl-tetra-decanoyl-ACP[acyl-carrier-protein] transferase (IPDCOATA), EC 2.3.1.180
   13-methyl-tetra-decanoyl-ACP + CoA <=> acyl carrier protein + fa3coa,Iso-C15:0 CoA Isopentadecanoyl-CoA  (cytosol)
   Genes: WWS_RS09940

8. 12-methyl-tridecanoyl-ACP[acyl-carrier-protein] transferase (ITDCOATA), EC 2.3.1.180
   12-methyl-tridecanoyl-ACP + CoA <=> acyl carrier protein + fa1coa,Iso-C14:0 CoA Isotetradecanoyl-CoA  (cytosol)
   Genes: WWS_RS09940

9. 3-methylbutanoyl-CoA[acyl-carrier-protein] transferase (IVCOATA), EC 2.3.1.180
   acyl carrier protein + Isovaleryl-CoA <=> 3-methylbutanoyl-ACP,isovaleryl-ACP + CoA  (cytosol)
   Genes: WWS_RS09940

10. hexadecanoyl-ACP[acyl-carrier-protein] transferase (PMTCOATA), EC 2.3.1.180
   CoA + Palmitoyl-ACP (n-C16:0ACP) <=> acyl carrier protein + Palmitoyl-CoA (n-C16:0CoA)  (cytosol)
   Genes: WWS_RS09940

11. stearyl-ACP[acyl-carrier-protein] transferase (STCOATA), EC 2.3.1.180
   CoA + Octadecanoyl-ACP (n-C18:0ACP) <=> acyl carrier protein + Stearoyl-CoA (n-C18:0CoA)  (cytosol)
   Genes: WWS_RS09940

12. tetradecanoyl-ACP[acyl-carrier-protein] transferase (TDCOATA), EC 2.3.1.180
   CoA + Myristoyl-ACP (n-C14:0ACP) <=> acyl carrier protein + Tetradecanoyl-CoA (n-C14:0CoA)  (cytosol)
   Genes: WWS_RS09940

13. myristoyl-1-acylglycerol-3-phosphate O-acyltransferase (ACOAAGPAT140), EC 2.3.1.51
   1-tetradecanoyl-sn-glycerol 3-phosphate + Tetradecanoyl-CoA (n-C14:0CoA) => CoA + 1,2-ditetradecanoyl-sn-glycerol 3-phosphate  (cytosol)
   Genes: WWS_RS12655

14. CDP-diacylglycerol synthetase (n-C14:0) (DASYN140), EC 2.7.7.41
   CTP + H+ + 1,2-ditetradecanoyl-sn-glycerol 3-phosphate => CDP-1,2-ditetradecanoylglycerol + Diphosphate  (cytosol)
   Genes: WWS_RS10095

15. Phosphatidylglycerol synthase (n-C14:0) (PGSA140), EC 2.7.8.5
   CDP-1,2-ditetradecanoylglycerol + Glycerol 3-phosphate => CMP + H+ + Phosphatidylglycerophosphate (ditetradecanoyl, n-C14:0)  (cytosol)
   Genes: WWS_RS10205

16. stearoyl-1-acylglycerol-3-phosphate O-acyltransferase (ACOAAGPAT180), EC 2.3.1.51
   1-octadecanoyl-sn-glycerol 3-phosphate + Stearoyl-CoA (n-C18:0CoA) => CoA + 1,2-dioctadecanoyl-sn-glycerol 3-phosphate  (cytosol)
   Genes: WWS_RS12655

17. CDP-diacylglycerol synthetase (n-C18:0) (DASYN180), EC 2.7.7.41
   CTP + H+ + 1,2-dioctadecanoyl-sn-glycerol 3-phosphate => CDP-1,2-dioctadecanoylglycerol + Diphosphate  (cytosol)
   Genes: WWS_RS10095

18. Phosphatidylglycerol synthase (n-C18:0) (PGSA180), EC 2.7.8.5
   CDP-1,2-dioctadecanoylglycerol + Glycerol 3-phosphate => CMP + H+ + Phosphatidylglycerophosphate (dioctadecanoyl, n-C18:0)  (cytosol)
   Genes: WWS_RS10205

19. phosphatidylglycerol phosphate phosphatase (n-C18:0) (PGPP180), EC 3.1.3.27
   H2O + Phosphatidylglycerophosphate (dioctadecanoyl, n-C18:0) => Phosphatidylglycerol (dioctadecanoyl, n-C18:0) + phosphate  (cytosol)

20. stearoyl-cardiolipin synthase (CLPNS180), EC 2.7.8.-
   2 Phosphatidylglycerol (dioctadecanoyl, n-C18:0) <=> cardiolipin (tetraoctadecanoyl, n-C18:0) + Glycerol  (cytosol)
   Genes: WWS_RS10385 or WWS_RS14620

21. myristoyl-cardiolipin synthase (CLPNS140), EC 2.7.8.-
   2 Phosphatidylglycerol (ditetradecanoyl, n-C14:0) <=> cardiolipin (tetratetradecanoyl, n-C14:0) + Glycerol  (cytosol)
   Genes: WWS_RS10385 or WWS_RS14620

22. palmitoyl-cardiolipin synthase (CLPNS160), EC 2.7.8.-
   2 Phosphatidylglycerol (dihexadecanoyl, n-C16:0) <=> cardiolipin (tetrahexadecanoyl, n-C16:0) + Glycerol  (cytosol)
   Genes: WWS_RS10385 or WWS_RS14620

23. anteisopentadecanoyl-cardiolipin synthase (CLPNSAI15), EC 2.7.8.-
   2 Phosphatidylglycerol (12-methyl-tetradecanoyl, anteiso-C15) <=> cardiolipin (12-methyl-tetradecanoyl, anteiso-C15) + Glycerol  (cytosol)
   Genes: WWS_RS14620 or WWS_RS10385

24. anteisoheptadecanoyl-cardiolipin synthase (CLPNSAI17), EC 2.7.8.-
   2 Phosphatidylglycerol (14-methyl-hexadecanoyl, anteiso-C17) <=> cardiolipin (14-methyl-hexadecanoyl, anteiso-C17) + Glycerol  (cytosol)
   Genes: WWS_RS10385 or WWS_RS14620

25. isotetradecanoyl-cardiolipin synthase (CLPNSI14), EC 2.7.8.-
   2 Phosphatidylglycerol (12-methyltridecanoyl, iso-C14) <=> cardiolipin (12-methyl-tridecanoyl, iso-C14) + Glycerol  (cytosol)
   Genes: WWS_RS10385 or WWS_RS14620

26. isopentadecanoyl-cardiolipin synthase (CLPNSI15), EC 2.7.8.-
   2 Phosphatidylglycerol (13-methyltetradecanoyl, iso-C15) <=> cardiolipin (13-methyl-tetradecanoyl, iso-C15) + Glycerol  (cytosol)
   Genes: WWS_RS14620 or WWS_RS10385

27. isohexadecanoyl-cardiolipin synthase (CLPNSI16), EC 2.7.8.-
   2 Phosphatidylglycerol (14-methylpentadecanoyl, iso-C16) <=> cardiolipin (14-methyl-pentadecanoyl, iso-C16) + Glycerol  (cytosol)
   Genes: WWS_RS14620 or WWS_RS10385

28. isoheptadecanoyl-cardiolipin synthase (CLPNSI17), EC 2.7.8.-
   2 Phosphatidylglycerol (15-methyl-hexadecanoyl, iso-C17) <=> cardiolipin (15-methyl-hexadecanoyl, iso-C17) + Glycerol  (cytosol)
   Genes: WWS_RS14620 or WWS_RS10385

29. Glycerol Kinase (GLYK), EC 2.7.1.30
   ATP + Glycerol => ADP + Glycerol 3-phosphate + H+  (cytosol)
   Genes: WWS_RS10285

30. glycerol-3-phosphate acyltransferase (C12:0) (G3PAT120), EC 2.3.1.15
   Dodecanoyl-ACP (n-C12:0ACP) + Glycerol 3-phosphate => 1-acyl-sn-glycerol 3-phosphate(2-) + acyl carrier protein  (cytosol)
   Genes: WWS_RS10555 and WWS_RS09935

31. 1-tetradecanoyl-sn-glycerol 3-phosphate O-acyltransferase (n-C12:0) (AGPAT120), EC 2.3.1.51
   1-acyl-sn-glycerol 3-phosphate(2-) + Dodecanoyl-ACP (n-C12:0ACP) => acyl carrier protein + 1,2-didodecanoyl-sn-glycerol 3-phosphate  (cytosol)
   Genes: WWS_RS12655

32. CDP-diacylglycerol synthetase (n-C12:0) (DASYN120), EC 2.7.7.41
   CTP + H+ + 1,2-didodecanoyl-sn-glycerol 3-phosphate => CDP-1,2-didodecanoylglycerol + Diphosphate  (cytosol)
   Genes: WWS_RS10095

33. Phosphatidylglycerol synthase (n-C12:0) (PGSA120), EC 2.7.8.5
   CDP-1,2-didodecanoylglycerol + Glycerol 3-phosphate => CMP + H+ + Phosphatidylglycerophosphate (didodecanoyl, n-C12:0)  (cytosol)
   Genes: WWS_RS10205

34. Lysophospholipase L1 (2-acylglycerophosphotidate, n-C12:0) (LPLIPAL1A120), EC 3.1.1.5
   1-acyl-sn-glycerol 3-phosphate(2-) + H2O => laurate + Glycerol 3-phosphate + H+  (cytosol)
   Genes: WWS_RS10295 or WWS_RS12835

35. glycerol-3-phosphate acyltransferase (C14:0) (G3PAT140), EC 2.3.1.15
   Glycerol 3-phosphate + Myristoyl-ACP (n-C14:0ACP) => 1-tetradecanoyl-sn-glycerol 3-phosphate + acyl carrier protein  (cytosol)
   Genes: WWS_RS09935 and WWS_RS10555

36. 1-tetradecanoyl-sn-glycerol 3-phosphate O-acyltransferase (n-C14:0) (AGPAT140), EC 2.3.1.51
   1-tetradecanoyl-sn-glycerol 3-phosphate + Myristoyl-ACP (n-C14:0ACP) => acyl carrier protein + 1,2-ditetradecanoyl-sn-glycerol 3-phosphate  (cytosol)
   Genes: WWS_RS12655

37. Lysophospholipase L1 (2-acylglycerophosphotidate, n-C14:0) (LPLIPAL1A140), EC 3.1.1.5
   1-tetradecanoyl-sn-glycerol 3-phosphate + H2O => Glycerol 3-phosphate + H+ + tetradecanoate (n-C14:0)  (cytosol)
   Genes: WWS_RS10295 or WWS_RS12835

38. glycerol-3-phosphate acyltransferase (C14:1) (G3PAT141), EC 2.3.1.15
   Glycerol 3-phosphate + cis-tetradec-7-enoyl-[acyl-carrier protein] (n-C14:1) => 1-tetradec-7-enoyl-sn-glycerol 3-phosphate + acyl carrier protein  (cytosol)
   Genes: WWS_RS10555 and WWS_RS09935

39. 1-tetradec-7-enoyl-sn-glycerol 3-phosphate O-acyltransferase (n-C14:1) (AGPAT141), EC 2.3.1.51
   1-tetradec-7-enoyl-sn-glycerol 3-phosphate + cis-tetradec-7-enoyl-[acyl-carrier protein] (n-C14:1) => acyl carrier protein + 1,2-ditetradec-7-enoyl-sn-glycerol 3-phosphate  (cytosol)
   Genes: WWS_RS12655

40. CDP-diacylglycerol synthetase (n-C14:1) (DASYN141), EC 2.7.7.41
   CTP + H+ + 1,2-ditetradec-7-enoyl-sn-glycerol 3-phosphate => CDP-1,2-ditetradec-7-enoylglycerol + Diphosphate  (cytosol)
   Genes: WWS_RS10095

41. Phosphatidylglycerol synthase (n-C14:1) (PGSA141), EC 2.7.8.5
   CDP-1,2-ditetradec-7-enoylglycerol + Glycerol 3-phosphate => CMP + H+ + Phosphatidylglycerophosphate (ditetradec-7-enoyl, n-C14:1)  (cytosol)
   Genes: WWS_RS10205

42. Lysophospholipase L1 (2-acylglycerophosphotidate, n-C14:1) (LPLIPAL1A141), EC 3.1.1.5
   1-tetradec-7-enoyl-sn-glycerol 3-phosphate + H2O => Glycerol 3-phosphate + H+ + tetradecenoate (n-C14:1)  (cytosol)
   Genes: WWS_RS12835 or WWS_RS10295

43. glycerol-3-phosphate acyltransferase (C16:0) (G3PAT160), EC 2.3.1.15
   Glycerol 3-phosphate + Palmitoyl-ACP (n-C16:0ACP) => 1-hexadecanoyl-sn-glycerol 3-phosphate + acyl carrier protein  (cytosol)
   Genes: WWS_RS10555 and WWS_RS09935

44. palmitoyl-1-acylglycerol-3-phosphate O-acyltransferase (ACOAAGPAT160), EC 2.3.1.51
   1-hexadecanoyl-sn-glycerol 3-phosphate + Palmitoyl-CoA (n-C16:0CoA) => CoA + 1,2-dihexadecanoyl-sn-glycerol 3-phosphate  (cytosol)
   Genes: WWS_RS12655

45. CDP-diacylglycerol synthetase (n-C16:0) (DASYN160), EC 2.7.7.41
   CTP + H+ + 1,2-dihexadecanoyl-sn-glycerol 3-phosphate => CDP-1,2-dihexadecanoylglycerol + Diphosphate  (cytosol)
   Genes: WWS_RS10095

46. Phosphatidylglycerol synthase (n-C16:0) (PGSA160), EC 2.7.8.5
   CDP-1,2-dihexadecanoylglycerol + Glycerol 3-phosphate => CMP + H+ + Phosphatidylglycerophosphate (dihexadecanoyl, n-C16:0)  (cytosol)
   Genes: WWS_RS10205

47. 1-hexadecanoyl-sn-glycerol 3-phosphate O-acyltransferase (n-C16:0) (AGPAT160), EC 2.3.1.51
   1-hexadecanoyl-sn-glycerol 3-phosphate + Palmitoyl-ACP (n-C16:0ACP) => acyl carrier protein + 1,2-dihexadecanoyl-sn-glycerol 3-phosphate  (cytosol)
   Genes: WWS_RS12655

48. Lysophospholipase L1 (2-acylglycerophosphotidate, n-C16:0) (LPLIPAL1A160), EC 3.1.1.5
   1-hexadecanoyl-sn-glycerol 3-phosphate + H2O => Glycerol 3-phosphate + H+ + Hexadecanoate (n-C16:0)  (cytosol)
   Genes: WWS_RS12835 or WWS_RS10295

49. glycerol-3-phosphate acyltransferase (C16:1) (G3PAT161), EC 2.3.1.15
   Glycerol 3-phosphate + cis-hexadec-9-enoyl-[acyl-carrier protein] (n-C16:1) => 1-hexadec-9-enoyl-sn-glycerol 3-phosphate + acyl carrier protein  (cytosol)
   Genes: WWS_RS09935 and WWS_RS10555

50. 1-hexadec-7-enoyl-sn-glycerol 3-phosphate O-acyltransferase (n-C16:1) (AGPAT161), EC 2.3.1.51
   1-hexadec-9-enoyl-sn-glycerol 3-phosphate + cis-hexadec-9-enoyl-[acyl-carrier protein] (n-C16:1) => acyl carrier protein + 1,2-dihexadec-9-enoyl-sn-glycerol 3-phosphate  (cytosol)
   Genes: WWS_RS12655

51. CDP-diacylglycerol synthetase (n-C16:1) (DASYN161), EC 2.7.7.41
   CTP + H+ + 1,2-dihexadec-9-enoyl-sn-glycerol 3-phosphate => CDP-1,2-dihexadec-9-enoylglycerol + Diphosphate  (cytosol)
   Genes: WWS_RS10095

52. Phosphatidylglycerol synthase (n-C16:1) (PGSA161), EC 2.7.8.5
   CDP-1,2-dihexadec-9-enoylglycerol + Glycerol 3-phosphate => CMP + H+ + Phosphatidylglycerophosphate (dihexadec-9-enoyl, n-C16:1)  (cytosol)
   Genes: WWS_RS10205

53. Lysophospholipase L1 (2-acylglycerophosphotidate, n-C16:1) (LPLIPAL1A161), EC 3.1.1.5
   1-hexadec-9-enoyl-sn-glycerol 3-phosphate + H2O => Glycerol 3-phosphate + H+ + Hexadecenoate (n-C16:1)  (cytosol)
   Genes: WWS_RS12835 or WWS_RS10295

54. glycerol-3-phosphate acyltransferase (C18:0) (G3PAT180), EC 2.3.1.15
   Glycerol 3-phosphate + Octadecanoyl-ACP (n-C18:0ACP) => 1-octadecanoyl-sn-glycerol 3-phosphate + acyl carrier protein  (cytosol)
   Genes: WWS_RS10555 and WWS_RS09935

55. 1-octadecanoyl-sn-glycerol 3-phosphate O-acyltransferase (n-C18:0) (AGPAT180), EC 2.3.1.51
   1-octadecanoyl-sn-glycerol 3-phosphate + Octadecanoyl-ACP (n-C18:0ACP) => acyl carrier protein + 1,2-dioctadecanoyl-sn-glycerol 3-phosphate  (cytosol)
   Genes: WWS_RS12655

56. Phosphatidate phosphatase (n-C18:0) (PAPA180), EC 3.1.3.4
   H2O + 1,2-dioctadecanoyl-sn-glycerol 3-phosphate => 1,2-Diacyl-sn-glycerol (dioctadecanoyl, n-C18:0) + phosphate  (cytosol)

57. diacylglycerol kinase (n-C18:0) (DAGK180), EC 2.7.1.107
   1,2-Diacyl-sn-glycerol (dioctadecanoyl, n-C18:0) + ATP => ADP + H+ + 1,2-dioctadecanoyl-sn-glycerol 3-phosphate  (cytosol)
   Genes: WWS_RS11895

58. Lysophospholipase L1 (2-acylglycerophosphotidate, n-C18:0) (LPLIPAL1A180), EC 3.1.1.5
   1-octadecanoyl-sn-glycerol 3-phosphate + H2O => Glycerol 3-phosphate + H+ + octadecanoate (n-C18:0)  (cytosol)
   Genes: WWS_RS12835 or WWS_RS10295

59. glycerol-3-phosphate acyltransferase (C18:1) (G3PAT181), EC 2.3.1.15
   Glycerol 3-phosphate + cis-octadec-11-enoyl-[acyl-carrier protein] (n-C18:1) => 1-octadec-11-enoyl-sn-glycerol 3-phosphate + acyl carrier protein  (cytosol)
   Genes: WWS_RS09935 and WWS_RS10555

60. 1-octadec-7-enoyl-sn-glycerol 3-phosphate O-acyltransferase (n-C18:1) (AGPAT181), EC 2.3.1.51
   1-octadec-11-enoyl-sn-glycerol 3-phosphate + cis-octadec-11-enoyl-[acyl-carrier protein] (n-C18:1) => acyl carrier protein + 1,2-dioctadec-11-enoyl-sn-glycerol 3-phosphate  (cytosol)
   Genes: WWS_RS12655

61. CDP-diacylglycerol synthetase (n-C18:1) (DASYN181), EC 2.7.7.41
   CTP + H+ + 1,2-dioctadec-11-enoyl-sn-glycerol 3-phosphate => CDP-1,2-dioctadec-11-enoylglycerol + Diphosphate  (cytosol)
   Genes: WWS_RS10095

62. Phosphatidylglycerol synthase (n-C18:1) (PGSA181), EC 2.7.8.5
   CDP-1,2-dioctadec-11-enoylglycerol + Glycerol 3-phosphate => CMP + H+ + Phosphatidylglycerophosphate (dioctadec-11-enoyl, n-C18:1)  (cytosol)
   Genes: WWS_RS10205

63. Lysophospholipase L1 (2-acylglycerophosphotidate, n-C18:1) (LPLIPAL1A181), EC 3.1.1.5
   1-octadec-11-enoyl-sn-glycerol 3-phosphate + H2O => Glycerol 3-phosphate + H+ + octadecenoate (n-C18:1)  (cytosol)
   Genes: WWS_RS10295 or WWS_RS12835

64. anteisopentadecanoyl-glycerol-3-phosphate O-acyltransferase (G3PATAI15), EC 2.3.1.15
   fa4coa,Anteiso-C15:0 CoA Anteisopentadecanoyl-CoA + Glycerol 3-phosphate + H+ => 1-anteisopentadecanoyl-sn-glycerol 3-phosphate (12-methyl-tetradecanoyl, anteiso-C15) + CoA  (cytosol)
   Genes: WWS_RS09935 and WWS_RS10555

65. anteisopentadecanoyl-1-acylglycerol-3-phosphate O-acyltransferase (ACOAAGPATAI15), EC 2.3.1.51
   1-anteisopentadecanoyl-sn-glycerol 3-phosphate (12-methyl-tetradecanoyl, anteiso-C15) + fa4coa,Anteiso-C15:0 CoA Anteisopentadecanoyl-CoA => CoA + H+ + 1,2-dianteisopentadecanoyl-sn-glycerol 3-phosphate (12-methyl-tetradecanoyl, anteiso-C15)  (cytosol)
   Genes: WWS_RS12655

66. anteisopentadecanoyl-phosphatidate cytidylyltransferase (DASYNAI15), EC 2.7.7.41
   CTP + H+ + 1,2-dianteisopentadecanoyl-sn-glycerol 3-phosphate (12-methyl-tetradecanoyl, anteiso-C15) => CDP-1,2-dianteisopentadecanoylglycerol (12-methyl-tetradecanoyl, anteiso-C15) + Diphosphate  (cytosol)
   Genes: WWS_RS10095

67. anteisopentadecanoyl-CDPdiacylglycerolsn-glycerol-3-phosphate 3-phosphatidyltransferase (PGSAAI15), EC 2.7.8.5
   CDP-1,2-dianteisopentadecanoylglycerol (12-methyl-tetradecanoyl, anteiso-C15) + Glycerol 3-phosphate => CMP + H+ + Phosphatidylglycerophosphate (12-methyl-tetradecanoyl, anteiso-C15)  (cytosol)
   Genes: WWS_RS10205

68. anteisoheptadecanoyl-glycerol-3-phosphate O-acyltransferase (G3PATAI17), EC 2.3.1.15
   fa12coa,Anteiso-C17:0 CoA Anteisoheptadecanoyl-CoA + Glycerol 3-phosphate => 1-anteisoheptadecanoyl-sn-glycerol 3-phosphate (14-methyl-hexadecanoyl, anteiso-C17) + CoA  (cytosol)
   Genes: WWS_RS09935 and WWS_RS10555

69. anteisoheptadecanoyl-1-acylglycerol-3-phosphate O-acyltransferase (ACOAAGPATAI17), EC 2.3.1.51
   1-anteisoheptadecanoyl-sn-glycerol 3-phosphate (14-methyl-hexadecanoyl, anteiso-C17) + fa12coa,Anteiso-C17:0 CoA Anteisoheptadecanoyl-CoA => CoA + 1,2-dianteisoheptadecanoyl-sn-glycerol 3-phosphate (14-methyl-hexadecanoyl, anteiso-C17)  (cytosol)
   Genes: WWS_RS12655

70. anteisoheptadecanoyl-phosphatidate cytidylyltransferase (DASYNAI17), EC 2.7.7.41
   CTP + H+ + 1,2-dianteisoheptadecanoyl-sn-glycerol 3-phosphate (14-methyl-hexadecanoyl, anteiso-C17) => CDP-1,2-dianteisoheptadecanoylglycerol (14-methyl-hexadecanoyl, anteiso-C17) + Diphosphate  (cytosol)
   Genes: WWS_RS10095

71. anteisoheptadecanoyl-CDPdiacylglycerolsn-glycerol-3-phosphate 3-phosphatidyltransferase (PGSAAI17), EC 2.7.8.5
   CDP-1,2-dianteisoheptadecanoylglycerol (14-methyl-hexadecanoyl, anteiso-C17) + Glycerol 3-phosphate => CMP + H+ + Phosphatidylglycerophosphate (14-methyl-hexadecanoyl, anteiso-C17)  (cytosol)
   Genes: WWS_RS10205

72. anteisoheptadecanoyl-Phosphatidylglycerophosphate phosphohydrolase (PGPPAI17), EC 3.1.3.27
   H2O + Phosphatidylglycerophosphate (14-methyl-hexadecanoyl, anteiso-C17) => Phosphatidylglycerol (14-methyl-hexadecanoyl, anteiso-C17) + phosphate  (cytosol)

73. anteisoheptadecanoyl-CDPdiacylglycerol-serine O-phosphatidyltransferase (PSSAAI17), EC 2.7.8.8
   CDP-1,2-dianteisoheptadecanoylglycerol (14-methyl-hexadecanoyl, anteiso-C17) + L-serine => CMP + H+ + Phosphatidylserine (14-methyl-hexadecanoyl, anteiso-C17)  (cytosol)

74. anteisoheptadecanoyl-phosphatidylserine decarboxylase (PSDAI17), EC 4.1.1.65
   H+ + Phosphatidylserine (14-methyl-hexadecanoyl, anteiso-C17) => CO2 + Phosphatidylethanolamine (14-methyl-hexadecanoyl, anteiso-C17)  (cytosol)

75. anteisoheptadecanoyl-phosphatidic acid phosphatase (PAAI17P), EC 3.1.3.4
   H2O + 1,2-dianteisoheptadecanoyl-sn-glycerol 3-phosphate (14-methyl-hexadecanoyl, anteiso-C17) => 1,2-Dianteisoheptadecanoyl-sn-glycerol + phosphate  (cytosol)

76. anteisoheptadecanoyl-UDP-glucosyltransferase (monoglucosyl) (AIHDUDPMG)
   1,2-Dianteisoheptadecanoyl-sn-glycerol + UDPglucose <=> H+ + Monoglucosyl-1,2 dianteisoheptadecanoylglycerol + UDP  (cytosol)
   Genes: WWS_RS08575

77. anteisoheptadecanoyl-UDP-glucosyltransferase (diglucosyl) (AIHDUPDG)
   Monoglucosyl-1,2 dianteisoheptadecanoylglycerol + UDPglucose <=> Diglucosyl-1,2 dianteisoheptadecanoylglycerol + H+ + UDP  (cytosol)
   Genes: WWS_RS08575

78. anteisoheptadecanoyl-Diacylglycerol kinase (IAHDGK), EC 2.7.1.107
   1,2-Dianteisoheptadecanoyl-sn-glycerol + ATP => ADP + H+ + 1,2-dianteisoheptadecanoyl-sn-glycerol 3-phosphate (14-methyl-hexadecanoyl, anteiso-C17)  (cytosol)
   Genes: WWS_RS11895

79. isotetradecanoyl-glycerol-3-phosphate O-acyltransferase (G3PATI14), EC 2.3.1.15
   Glycerol 3-phosphate + H+ + fa1coa,Iso-C14:0 CoA Isotetradecanoyl-CoA => 1-isotetradecanoyl-sn-glycerol 3-phosphate (12-methyl-tridecanoyl, iso-C14) + CoA  (cytosol)
   Genes: WWS_RS10555 and WWS_RS09935

80. isotetradecanoyl-1-acylglycerol-3-phosphate O-acyltransferase (ACOAAGPATI14), EC 2.3.1.51
   1-isotetradecanoyl-sn-glycerol 3-phosphate (12-methyl-tridecanoyl, iso-C14) + fa1coa,Iso-C14:0 CoA Isotetradecanoyl-CoA => CoA + H+ + 1,2-diisotetradecanoyl-sn-glycerol 3-phosphate (12-methyl-tridecanoyl, iso-C14)  (cytosol)
   Genes: WWS_RS12655

81. isotetradecanoyl-phosphatidate cytidylyltransferase (DASYNI14), EC 2.7.7.41
   CTP + H+ + 1,2-diisotetradecanoyl-sn-glycerol 3-phosphate (12-methyl-tridecanoyl, iso-C14) => CDP-1,2-diisotetradecanoylglycerol (12-methyl-tridecanoyl, iso-C14) + Diphosphate  (cytosol)
   Genes: WWS_RS10095